A KEGG organism pathway
Organism: Aeromonas hydrophila MX16A (Prokaryotes > Bacteria > other Gammaproteobacteria > Aeromonas)
Derived from the reference map by orthology, which does not show that the pathway is active here.

[Reaction sequence 1]
1. L-Aspartate => 4-Phospho-L-aspartate. ATP + L-Aspartate <=> ADP + 4-Phospho-L-aspartate (R00480, EC 2.7.2.4). Catalysed by aspartate kinase: BOQ57_13165, BOQ57_19405; bifunctional aspartokinase / homoserine dehydrogenase 1: BOQ57_15475; bifunctional aspartokinase / homoserine dehydrogenase 2: BOQ57_02860.
2. 4-Phospho-L-aspartate => L-Aspartate 4-semialdehyde. L-Aspartate 4-semialdehyde + Orthophosphate + NADP+ <=> 4-Phospho-L-aspartate + NADPH + H+ (R02291, EC 1.2.1.11). Catalysed by aspartate-semialdehyde dehydrogenase: BOQ57_09805, BOQ57_13735.
3. L-Aspartate 4-semialdehyde => (2S,4S)-4-Hydroxy-2,3,4,5-tetrahydrodipicolinate. L-Aspartate 4-semialdehyde + Pyruvate <=> (2S,4S)-4-Hydroxy-2,3,4,5-tetrahydrodipicolinate + H2O (R10147, EC 4.3.3.7). Catalysed by 4-hydroxy-tetrahydrodipicolinate synthase: BOQ57_04435, BOQ57_19845.
4. (2S,4S)-4-Hydroxy-2,3,4,5-tetrahydrodipicolinate => 2,3,4,5-Tetrahydrodipicolinate. 2,3,4,5-Tetrahydrodipicolinate + NAD+ + H2O <=> (2S,4S)-4-Hydroxy-2,3,4,5-tetrahydrodipicolinate + NADH + H+ (R04198, EC 1.17.1.8). Catalysed by 4-hydroxy-tetrahydrodipicolinate reductase: BOQ57_14010. Alternatively: 2,3,4,5-Tetrahydrodipicolinate + NADP+ + H2O <=> (2S,4S)-4-Hydroxy-2,3,4,5-tetrahydrodipicolinate + NADPH + H+ (R04199, EC 1.17.1.8). Catalysed by 4-hydroxy-tetrahydrodipicolinate reductase: BOQ57_14010.
5. 2,3,4,5-Tetrahydrodipicolinate => N-Succinyl-2-L-amino-6-oxoheptanedioate. Succinyl-CoA + 2,3,4,5-Tetrahydrodipicolinate + H2O <=> CoA + N-Succinyl-2-L-amino-6-oxoheptanedioate (R04365, EC 2.3.1.117). Catalysed by 2,3,4,5-tetrahydropyridine-2,6-dicarboxylate N-succinyltransferase: BOQ57_05680.
6. N-Succinyl-2-L-amino-6-oxoheptanedioate => N-Succinyl-LL-2,6-diaminoheptanedioate. N-Succinyl-LL-2,6-diaminoheptanedioate + 2-Oxoglutarate <=> N-Succinyl-2-L-amino-6-oxoheptanedioate + L-Glutamate (R04475, EC 2.6.1.17). Catalysed by acetylornithine/N-succinyldiaminopimelate aminotransferase: BOQ57_16305.
7. N-Succinyl-LL-2,6-diaminoheptanedioate => LL-2,6-Diaminoheptanedioate. N-Succinyl-LL-2,6-diaminoheptanedioate + H2O <=> Succinate + LL-2,6-Diaminoheptanedioate (R02734, EC 3.5.1.18). Catalysed by succinyl-diaminopimelate desuccinylase: BOQ57_07135.
8. LL-2,6-Diaminoheptanedioate <=> meso-2,6-Diaminoheptanedioate (R02735, EC 5.1.1.7). Catalysed by diaminopimelate epimerase: BOQ57_02295.
9. meso-2,6-Diaminoheptanedioate => L-Lysine. meso-2,6-Diaminoheptanedioate <=> L-Lysine + CO2 (R00451, EC 4.1.1.20). Catalysed by diaminopimelate decarboxylase: BOQ57_02290.

[Reaction sequence 2 (genes listed for only part of it)]
1. L-Aspartate => 4-Phospho-L-aspartate. Reaction R00480 (BOQ57_13165, BOQ57_19405, BOQ57_15475, BOQ57_02860), as in step 1 of reaction sequence 1.
2. 4-Phospho-L-aspartate => L-Aspartate 4-semialdehyde. Reaction R02291 (BOQ57_09805, BOQ57_13735), as in step 2 of reaction sequence 1.
3. L-Aspartate 4-semialdehyde => L-Homoserine. L-Homoserine + NAD+ <=> L-Aspartate 4-semialdehyde + NADH + H+ (R01773, EC 1.1.1.3). Catalysed by bifunctional aspartokinase / homoserine dehydrogenase 1: BOQ57_15475; bifunctional aspartokinase / homoserine dehydrogenase 2: BOQ57_02860. Alternatively: L-Homoserine + NADP+ <=> L-Aspartate 4-semialdehyde + NADPH + H+ (R01775, EC 1.1.1.3). Catalysed by bifunctional aspartokinase / homoserine dehydrogenase 1: BOQ57_15475; bifunctional aspartokinase / homoserine dehydrogenase 2: BOQ57_02860.
4. L-Homoserine => O-Succinyl-L-homoserine. Succinyl-CoA + L-Homoserine <=> CoA + O-Succinyl-L-homoserine (R01777, EC 2.3.1.46). Catalysed by homoserine O-succinyltransferase/O-acetyltransferase: BOQ57_02370.
5. O-Succinyl-L-homoserine => L-Cystathionine. O-Succinyl-L-homoserine + L-Cysteine <=> L-Cystathionine + Succinate (R03260, EC 2.5.1.48). Catalysed by cystathionine gamma-synthase: BOQ57_02855.
6. From the product of step 3: L-Homoserine => O-Phospho-L-homoserine. ATP + L-Homoserine <=> ADP + O-Phospho-L-homoserine (R01771, EC 2.7.1.39). Catalysed by homoserine kinase: BOQ57_15470.
7. O-Phospho-L-homoserine => L-Cystathionine. Reaction R13363. No gene is listed for this step.
8. L-Cystathionine => L-Homocysteine. L-Cystathionine + H2O <=> L-Homocysteine + Ammonia + Pyruvate (R01286, EC 4.4.1.13). Catalysed by cysteine-S-conjugate beta-lyase: BOQ57_06980, BOQ57_15930.
9. L-Homocysteine => L-Methionine. 5-Methyltetrahydrofolate + L-Homocysteine <=> Tetrahydrofolate + L-Methionine (R00946, EC 2.1.1.13). Catalysed by 5-methyltetrahydrofolate--homocysteine methyltransferase: BOQ57_02070. Alternatively: 5-Methyltetrahydropteroyltri-L-glutamate + L-Homocysteine <=> Tetrahydropteroyltri-L-glutamate + L-Methionine (R04405, EC 2.1.1.14). Catalysed by 5-methyltetrahydropteroyltriglutamate--homocysteine methyltransferase: BOQ57_09860.

[Reaction sequence 3]
1. 5-Phospho-alpha-D-ribose 1-diphosphate => 1-(5-Phospho-D-ribosyl)-ATP. 1-(5-Phospho-D-ribosyl)-ATP + Diphosphate <=> ATP + 5-Phospho-alpha-D-ribose 1-diphosphate (R01071, EC 2.4.2.17). Catalysed by ATP phosphoribosyltransferase: BOQ57_11670.
2. 1-(5-Phospho-D-ribosyl)-ATP => Phosphoribosyl-AMP. 1-(5-Phospho-D-ribosyl)-ATP + H2O <=> Phosphoribosyl-AMP + Diphosphate (R04035, EC 3.6.1.31). Catalysed by phosphoribosyl-AMP cyclohydrolase / phosphoribosyl-ATP pyrophosphohydrolase: BOQ57_11720.
3. Phosphoribosyl-AMP => 5-(5-Phospho-D-ribosylaminoformimino)-1-(5-phosphoribosyl)-imidazole-4-carboxamide. Phosphoribosyl-AMP + H2O <=> 5-(5-Phospho-D-ribosylaminoformimino)-1-(5-phosphoribosyl)-imidazole-4-carboxamide (R04037, EC 3.5.4.19). Catalysed by phosphoribosyl-AMP cyclohydrolase / phosphoribosyl-ATP pyrophosphohydrolase: BOQ57_11720.
4. 5-(5-Phospho-D-ribosylaminoformimino)-1-(5-phosphoribosyl)-imidazole-4-carboxamide <=> N-(5'-Phospho-D-1'-ribulosylformimino)-5-amino-1-(5''-phospho-D-ribosyl)-4-imidazolecarboxamide (R04640, EC 5.3.1.16). Catalysed by phosphoribosylformimino-5-aminoimidazole carboxamide ribotide isomerase: BOQ57_11695.
5. N-(5'-Phospho-D-1'-ribulosylformimino)-5-amino-1-(5''-phospho-D-ribosyl)-4-imidazolecarboxamide => D-erythro-1-(Imidazol-4-yl)glycerol 3-phosphate. N-(5'-Phospho-D-1'-ribulosylformimino)-5-amino-1-(5''-phospho-D-ribosyl)-4-imidazolecarboxamide + L-Glutamine <=> D-erythro-1-(Imidazol-4-yl)glycerol 3-phosphate + 1-(5'-Phosphoribosyl)-5-amino-4-imidazolecarboxamide + L-Glutamate (R04558, EC 4.3.2.10). Catalysed by imidazole glycerol-phosphate synthase subunit HisF: BOQ57_11715, BOQ57_14830; imidazole glycerol-phosphate synthase subunit HisH: BOQ57_11690, BOQ57_14835.
6. D-erythro-1-(Imidazol-4-yl)glycerol 3-phosphate => 3-(Imidazol-4-yl)-2-oxopropyl phosphate. D-erythro-1-(Imidazol-4-yl)glycerol 3-phosphate <=> 3-(Imidazol-4-yl)-2-oxopropyl phosphate + H2O (R03457, EC 4.2.1.19). Catalysed by imidazoleglycerol-phosphate dehydratase / histidinol-phosphatase: BOQ57_11685.
7. 3-(Imidazol-4-yl)-2-oxopropyl phosphate => L-Histidinol phosphate. L-Histidinol phosphate + 2-Oxoglutarate <=> 3-(Imidazol-4-yl)-2-oxopropyl phosphate + L-Glutamate (R03243, EC 2.6.1.9). Catalysed by histidinol-phosphate aminotransferase: BOQ57_11680.
8. L-Histidinol phosphate => L-Histidinol. L-Histidinol phosphate + H2O <=> L-Histidinol + Orthophosphate (R03013, EC 3.1.3.15). Catalysed by imidazoleglycerol-phosphate dehydratase / histidinol-phosphatase: BOQ57_11685; histidinol-phosphatase: BOQ57_20795.
9. L-Histidinol => L-Histidinal. L-Histidinol + NAD+ <=> L-Histidinal + NADH + H+ (R03012, EC 1.1.1.23). Catalysed by histidinol dehydrogenase: BOQ57_11675.
10. L-Histidinal => L-Histidine. L-Histidinal + H2O + NAD+ <=> L-Histidine + NADH + H+ (R01163, EC 1.1.1.23). Catalysed by histidinol dehydrogenase: BOQ57_11675.

[Reaction sequence 4]
1. Phosphoenolpyruvate + D-Erythrose 4-phosphate => 2-Dehydro-3-deoxy-D-arabino-heptonate 7-phosphate. Phosphoenolpyruvate + D-Erythrose 4-phosphate + H2O <=> 2-Dehydro-3-deoxy-D-arabino-heptonate 7-phosphate + Orthophosphate (R01826, EC 2.5.1.54). Catalysed by 3-deoxy-7-phosphoheptulonate synthase: BOQ57_08040, BOQ57_12590, BOQ57_14040, BOQ57_15345.
2. 2-Dehydro-3-deoxy-D-arabino-heptonate 7-phosphate => 3-Dehydroquinate. 2-Dehydro-3-deoxy-D-arabino-heptonate 7-phosphate <=> 3-Dehydroquinate + Orthophosphate (R03083, EC 4.2.3.4). Catalysed by 3-dehydroquinate synthase: BOQ57_16345.
3. 3-Dehydroquinate => 3-Dehydroshikimate. 3-Dehydroquinate <=> 3-Dehydroshikimate + H2O (R03084, EC 4.2.1.10). Catalysed by 3-dehydroquinate dehydratase II: BOQ57_17125.
4. 3-Dehydroshikimate => Shikimate. Shikimate + NADP+ <=> 3-Dehydroshikimate + NADPH + H+ (R02413, EC 1.1.1.25). Catalysed by shikimate dehydrogenase: BOQ57_01215.
5. Shikimate => Shikimate 3-phosphate. ATP + Shikimate <=> ADP + Shikimate 3-phosphate (R02412, EC 2.7.1.71). Catalysed by shikimate kinase: BOQ57_16350.
6. Shikimate 3-phosphate => 5-O-(1-Carboxyvinyl)-3-phosphoshikimate. Phosphoenolpyruvate + Shikimate 3-phosphate <=> Orthophosphate + 5-O-(1-Carboxyvinyl)-3-phosphoshikimate (R03460, EC 2.5.1.19). Catalysed by 3-phosphoshikimate 1-carboxyvinyltransferase: BOQ57_12595.
7. 5-O-(1-Carboxyvinyl)-3-phosphoshikimate => Chorismate. 5-O-(1-Carboxyvinyl)-3-phosphoshikimate <=> Chorismate + Orthophosphate (R01714, EC 4.2.3.5). Catalysed by chorismate synthase: BOQ57_10490.

[Reaction sequence 5]
1. Chorismate => Anthranilate. Chorismate + Ammonia <=> Anthranilate + Pyruvate + H2O (R00985, EC 4.1.3.27). Catalysed by anthranilate synthase component I: BOQ57_14995; anthranilate synthase component II: BOQ57_15000. Alternatively: Chorismate + L-Glutamine <=> Anthranilate + Pyruvate + L-Glutamate (R00986, EC 4.1.3.27). Catalysed by anthranilate synthase component I: BOQ57_14995; anthranilate synthase component II: BOQ57_15000.
2. Anthranilate => N-(5-Phospho-D-ribosyl)anthranilate. N-(5-Phospho-D-ribosyl)anthranilate + Diphosphate <=> Anthranilate + 5-Phospho-alpha-D-ribose 1-diphosphate (R01073, EC 2.4.2.18). Catalysed by anthranilate phosphoribosyltransferase: BOQ57_15005.
3. N-(5-Phospho-D-ribosyl)anthranilate <=> 1-(2-Carboxyphenylamino)-1-deoxy-D-ribulose 5-phosphate (R03509, EC 5.3.1.24). Catalysed by indole-3-glycerol phosphate synthase / phosphoribosylanthranilate isomerase: BOQ57_15010.
4. 1-(2-Carboxyphenylamino)-1-deoxy-D-ribulose 5-phosphate => Indoleglycerol phosphate. 1-(2-Carboxyphenylamino)-1-deoxy-D-ribulose 5-phosphate <=> Indoleglycerol phosphate + CO2 + H2O (R03508, EC 4.1.1.48). Catalysed by indole-3-glycerol phosphate synthase / phosphoribosylanthranilate isomerase: BOQ57_15010.
5. Indoleglycerol phosphate => L-Tryptophan. L-Serine + Indoleglycerol phosphate <=> L-Tryptophan + D-Glyceraldehyde 3-phosphate + H2O (R02722, EC 4.2.1.20). Catalysed by tryptophan synthase alpha chain: BOQ57_15020; tryptophan synthase beta chain: BOQ57_15015.

[Reaction sequence 6]
1. Glycerone phosphate <=> D-Glyceraldehyde 3-phosphate. D-Glyceraldehyde 3-phosphate <=> Glycerone phosphate (R01015, EC 5.3.1.1). Catalysed by triosephosphate isomerase (TIM): BOQ57_10355, BOQ57_16940.
2. D-Glyceraldehyde 3-phosphate <=> 3-Phospho-D-glyceroyl phosphate. D-Glyceraldehyde 3-phosphate + Orthophosphate + NAD+ <=> 3-Phospho-D-glyceroyl phosphate + NADH + H+ (R01061, EC 1.2.1.12). Catalysed by glyceraldehyde 3-phosphate dehydrogenase (phosphorylating): BOQ57_17215, BOQ57_18880.
3. 3-Phospho-D-glyceroyl phosphate <=> 3-Phospho-D-glycerate. ATP + 3-Phospho-D-glycerate <=> ADP + 3-Phospho-D-glyceroyl phosphate (R01512, EC 2.7.2.3). Catalysed by phosphoglycerate kinase: BOQ57_03865.
4. 3-Phospho-D-glycerate <=> 2-Phospho-D-glycerate. 2-Phospho-D-glycerate <=> 3-Phospho-D-glycerate (R01518, EC 5.4.2.12). Catalysed by 2,3-bisphosphoglycerate-independent phosphoglycerate mutase: BOQ57_01360.
5. 2-Phospho-D-glycerate <=> Phosphoenolpyruvate. 2-Phospho-D-glycerate <=> Phosphoenolpyruvate + H2O (R00658, EC 4.2.1.11). Catalysed by enolase 1/2/3: BOQ57_04065.
6. Phosphoenolpyruvate => Pyruvate. ATP + Pyruvate <=> ADP + Phosphoenolpyruvate (R00200, EC 2.7.1.40). Catalysed by pyruvate kinase: BOQ57_06565, BOQ57_15645.

[Reaction sequence 7]
1. L-Glutamate => N-Acetyl-L-glutamate. Acetyl-CoA + L-Glutamate <=> CoA + N-Acetyl-L-glutamate (R00259, EC 2.3.1.1). Catalysed by amino-acid N-acetyltransferase: BOQ57_13160.
2. N-Acetyl-L-glutamate => N-Acetyl-L-glutamate 5-phosphate. ATP + N-Acetyl-L-glutamate <=> ADP + N-Acetyl-L-glutamate 5-phosphate (R02649, EC 2.7.2.8). Catalysed by acetylglutamate kinase: BOQ57_02880.
3. N-Acetyl-L-glutamate 5-phosphate => N-Acetyl-L-glutamate 5-semialdehyde. N-Acetyl-L-glutamate 5-semialdehyde + Orthophosphate + NADP+ <=> N-Acetyl-L-glutamate 5-phosphate + NADPH + H+ (R03443, EC 1.2.1.38). Catalysed by N-acetyl-gamma-glutamyl-phosphate reductase: BOQ57_02875.
4. N-Acetyl-L-glutamate 5-semialdehyde => N-Acetylornithine. N-Acetylornithine + 2-Oxoglutarate <=> N-Acetyl-L-glutamate 5-semialdehyde + L-Glutamate (R02283, EC 2.6.1.11). Catalysed by acetylornithine/N-succinyldiaminopimelate aminotransferase: BOQ57_16305.
5. N-Acetylornithine => L-Ornithine. N-Acetylornithine + H2O <=> Acetate + L-Ornithine (R00669, EC 3.5.1.16). Catalysed by acetylornithine deacetylase: BOQ57_02870.

[Reaction sequence 8]
1. D-Fructose 6-phosphate + D-Glyceraldehyde 3-phosphate <=> D-Erythrose 4-phosphate + D-Xylulose 5-phosphate (R01067, EC 2.2.1.1). Catalysed by transketolase: BOQ57_15995.
2. D-Erythrose 4-phosphate + D-Fructose 6-phosphate <=> Sedoheptulose 7-phosphate + D-Glyceraldehyde 3-phosphate. Sedoheptulose 7-phosphate + D-Glyceraldehyde 3-phosphate <=> D-Erythrose 4-phosphate + D-Fructose 6-phosphate (R08575, EC 2.2.1.2). Catalysed by transaldolase: BOQ57_16085.
3. Sedoheptulose 7-phosphate + D-Glyceraldehyde 3-phosphate <=> D-Ribose 5-phosphate + D-Xylulose 5-phosphate (R01641, EC 2.2.1.1). Catalysed by transketolase: BOQ57_15995.
4. D-Xylulose 5-phosphate <=> D-Ribulose 5-phosphate. D-Ribulose 5-phosphate <=> D-Xylulose 5-phosphate (R01529, EC 5.1.3.1). Catalysed by ribulose-phosphate 3-epimerase: BOQ57_16330.
5. D-Ribulose 5-phosphate <=> D-Ribose 5-phosphate. D-Ribose 5-phosphate <=> D-Ribulose 5-phosphate (R01056, EC 5.3.1.6). Catalysed by ribose 5-phosphate isomerase A: BOQ57_14025.

[Reaction sequence 9]
1. Oxaloacetate + Acetyl-CoA => Citrate. Citrate + CoA <=> Acetyl-CoA + H2O + Oxaloacetate (R00351, EC 2.3.3.1, 2.3.3.5). Catalysed by citrate synthase: BOQ57_09690; 2-methylcitrate synthase: BOQ57_10985.
2. Citrate => Isocitrate. Citrate <=> cis-Aconitate + H2O (R01325, EC 4.2.1.3). Catalysed by aconitate hydratase 2 / 2-methylisocitrate dehydratase: BOQ57_20125. Then: Isocitrate <=> cis-Aconitate + H2O (R01900, EC 4.2.1.3). Catalysed by aconitate hydratase 2 / 2-methylisocitrate dehydratase: BOQ57_20125. Alternatively: Citrate <=> Isocitrate (R01324, EC 4.2.1.3). Catalysed by aconitate hydratase 2 / 2-methylisocitrate dehydratase: BOQ57_20125.
3. Isocitrate => 2-Oxoglutarate. Isocitrate + NADP+ <=> Oxalosuccinate + NADPH + H+ (R01899, EC 1.1.1.42). Catalysed by isocitrate dehydrogenase: BOQ57_07010. Then: Oxalosuccinate <=> 2-Oxoglutarate + CO2 (R00268, EC 1.1.1.42). Catalysed by isocitrate dehydrogenase: BOQ57_07010. Alternatively: Isocitrate + NADP+ <=> 2-Oxoglutarate + CO2 + NADPH + H+ (R00267, EC 1.1.1.42). Catalysed by isocitrate dehydrogenase: BOQ57_07010. Alternatively: Isocitrate + NAD+ <=> 2-Oxoglutarate + CO2 + NADH + H+ (R00709, EC 1.1.1.41). Catalysed by isocitrate dehydrogenase (NAD+): BOQ57_05585.

[Reaction sequence 10]
1. 3-Phospho-D-glycerate <=> 3-Phosphonooxypyruvate. 3-Phospho-D-glycerate + NAD+ <=> 3-Phosphonooxypyruvate + NADH + H+ (R01513, EC 1.1.1.95). Catalysed by D-3-phosphoglycerate dehydrogenase / 2-oxoglutarate reductase: BOQ57_14030, BOQ57_17170.
2. 3-Phosphonooxypyruvate <=> O-Phospho-L-serine. O-Phospho-L-serine + 2-Oxoglutarate <=> 3-Phosphonooxypyruvate + L-Glutamate (R04173, EC 2.6.1.52). Catalysed by phosphoserine aminotransferase: BOQ57_12600.
3. O-Phospho-L-serine => L-Serine. O-Phospho-L-serine + H2O <=> L-Serine + Orthophosphate (R00582, EC 3.1.3.3). Catalysed by phosphoserine phosphatase: BOQ57_19205.

[Reaction sequence 11]
1. Chorismate <=> Prephenate (R01715, EC 5.4.99.5). Catalysed by chorismate mutase / prephenate dehydratase: BOQ57_05275; chorismate mutase / prephenate dehydrogenase: tyrA (BOQ57_08045).
2. Prephenate => Phenylpyruvate. Prephenate <=> Phenylpyruvate + H2O + CO2 (R01373, EC 4.2.1.51). Catalysed by chorismate mutase / prephenate dehydratase: BOQ57_05275.
3. Phenylpyruvate => L-Phenylalanine. L-Phenylalanine + 2-Oxoglutarate <=> Phenylpyruvate + L-Glutamate (R00694, EC 2.6.1.1, 2.6.1.57, 2.6.1.9). Catalysed by aspartate aminotransferase: BOQ57_14290; histidinol-phosphate aminotransferase: BOQ57_11680; aromatic-amino-acid transaminase: BOQ57_03040.

[Reaction sequence 12]
1. Chorismate => Prephenate. Reaction R01715 (BOQ57_05275, tyrA), as in step 1 of reaction sequence 11.
2. Prephenate => 3-(4-Hydroxyphenyl)pyruvate. Prephenate + NAD+ <=> 3-(4-Hydroxyphenyl)pyruvate + CO2 + NADH + H+ (R01728, EC 1.3.1.12). Catalysed by chorismate mutase / prephenate dehydrogenase: tyrA.
3. 3-(4-Hydroxyphenyl)pyruvate => L-Tyrosine. L-Tyrosine + 2-Oxoglutarate <=> 3-(4-Hydroxyphenyl)pyruvate + L-Glutamate (R00734, EC 2.6.1.1, 2.6.1.57, 2.6.1.9). Catalysed by aspartate aminotransferase: BOQ57_14290; histidinol-phosphate aminotransferase: BOQ57_11680; aromatic-amino-acid transaminase: BOQ57_03040.

[Reaction sequence 13]
1. L-Glutamate => L-Glutamyl 5-phosphate. ATP + L-Glutamate <=> ADP + L-Glutamyl 5-phosphate (R00239, EC 2.7.2.11). Catalysed by glutamate 5-kinase: BOQ57_17505.
2. L-Glutamyl 5-phosphate => L-Glutamate 5-semialdehyde. L-Glutamate 5-semialdehyde + Orthophosphate + NADP+ <=> L-Glutamyl 5-phosphate + NADPH + H+ (R03313, EC 1.2.1.41). Catalysed by glutamate-5-semialdehyde dehydrogenase: BOQ57_17500.
3. L-Glutamate 5-semialdehyde => (S)-1-Pyrroline-5-carboxylate. L-Glutamate 5-semialdehyde <=> (S)-1-Pyrroline-5-carboxylate + H2O (R03314). Non-enzymatic.
4. (S)-1-Pyrroline-5-carboxylate => L-Proline. L-Proline + NADP+ <=> (S)-1-Pyrroline-5-carboxylate + NADPH + H+ (R01251, EC 1.5.1.2). Catalysed by pyrroline-5-carboxylate reductase: BOQ57_19105.

[Reaction sequence 14]
1. Carbamoyl phosphate + L-Ornithine => L-Citrulline. Carbamoyl phosphate + L-Ornithine <=> Orthophosphate + L-Citrulline (R01398, EC 2.1.3.3). Catalysed by ornithine carbamoyltransferase: BOQ57_02885, BOQ57_21305.
2. L-Citrulline + L-Aspartate => N-(L-Arginino)succinate. ATP + L-Citrulline + L-Aspartate <=> AMP + Diphosphate + N-(L-Arginino)succinate (R01954, EC 6.3.4.5). Catalysed by argininosuccinate synthase: BOQ57_02890.
3. N-(L-Arginino)succinate => L-Arginine + Fumarate. N-(L-Arginino)succinate <=> Fumarate + L-Arginine (R01086, EC 4.3.2.1). Catalysed by argininosuccinate lyase: BOQ57_02895.

[Reaction sequence 15]
1. L-Serine => O-Acetyl-L-serine. L-Serine + Acetyl-CoA <=> O-Acetyl-L-serine + CoA (R00586, EC 2.3.1.30). Catalysed by serine O-acetyltransferase: BOQ57_00820.
2. O-Acetyl-L-serine + Hydrogen sulfide => L-Cysteine. O-Acetyl-L-serine + Hydrogen sulfide <=> L-Cysteine + Acetate (R00897, EC 2.5.1.47). Catalysed by cysteine synthase: BOQ57_15570.

[Reaction sequence 16 (genes listed for only part of it)]
1. Pyruvate => (S)-2-Acetolactate. (S)-2-Acetolactate + CO2 <=> 2 Pyruvate (R00226, EC 2.2.1.6). Catalysed by acetolactate synthase I/II/III large subunit: BOQ57_04395, BOQ57_05450, BOQ57_21705; acetolactate synthase I/III small subunit: BOQ57_04400; acetolactate synthase II small subunit: BOQ57_21700.
2. (S)-2-Acetolactate => 3-Hydroxy-3-methyl-2-oxobutanoic acid. Reaction R05071. No gene is listed for this step.
3. 3-Hydroxy-3-methyl-2-oxobutanoic acid => (R)-2,3-Dihydroxy-3-methylbutanoate. Reaction R04440. No gene is listed for this step.
4. (R)-2,3-Dihydroxy-3-methylbutanoate => 3-Methyl-2-oxobutanoic acid. (R)-2,3-Dihydroxy-3-methylbutanoate <=> 3-Methyl-2-oxobutanoic acid + H2O (R04441, EC 4.2.1.9). Catalysed by dihydroxy-acid dehydratase: BOQ57_21690.
5. 3-Methyl-2-oxobutanoic acid <=> L-Valine. L-Valine + 2-Oxoglutarate <=> 3-Methyl-2-oxobutanoic acid + L-Glutamate (R01214, EC 2.6.1.42). Catalysed by branched-chain amino acid aminotransferase: BOQ57_21695.
6. New starting compound: 2-Oxobutanoate => (S)-2-Aceto-2-hydroxybutanoate. Pyruvate + 2-Oxobutanoate <=> (S)-2-Aceto-2-hydroxybutanoate + CO2 (R08648, EC 2.2.1.6). Catalysed by acetolactate synthase I/II/III large subunit: BOQ57_04395, BOQ57_05450, BOQ57_21705; acetolactate synthase I/III small subunit: BOQ57_04400; acetolactate synthase II small subunit: BOQ57_21700.
7. (S)-2-Aceto-2-hydroxybutanoate => (R)-3-Hydroxy-3-methyl-2-oxopentanoate. Reaction R05069. No gene is listed for this step.
8. (R)-3-Hydroxy-3-methyl-2-oxopentanoate => (R)-2,3-Dihydroxy-3-methylpentanoate. Reaction R05068. No gene is listed for this step.
9. (R)-2,3-Dihydroxy-3-methylpentanoate => (S)-3-Methyl-2-oxopentanoic acid. (R)-2,3-Dihydroxy-3-methylpentanoate <=> (S)-3-Methyl-2-oxopentanoic acid + H2O (R05070, EC 4.2.1.9). Catalysed by dihydroxy-acid dehydratase: BOQ57_21690.
10. (S)-3-Methyl-2-oxopentanoic acid <=> L-Isoleucine. L-Isoleucine + 2-Oxoglutarate <=> (S)-3-Methyl-2-oxopentanoic acid + L-Glutamate (R02199, EC 2.6.1.42). Catalysed by branched-chain amino acid aminotransferase: BOQ57_21695.

[Reaction sequence 17 (genes listed for only part of it)]
1. Pyruvate => (R)-2-Methylmalate. Reaction R07399. No gene is listed for this step.
2. (R)-2-Methylmalate => 2-Methylmaleate. (R)-2-Methylmalate <=> 2-Methylmaleate + H2O (R03896, EC 4.2.1.35). Catalysed by 3-isopropylmalate/(R)-2-methylmalate dehydratase large subunit: BOQ57_04365; 3-isopropylmalate/(R)-2-methylmalate dehydratase small subunit: BOQ57_04360.
3. 2-Methylmaleate => D-erythro-3-Methylmalate. 2-Methylmaleate + H2O <=> D-erythro-3-Methylmalate (R03898, EC 4.2.1.35). Catalysed by 3-isopropylmalate/(R)-2-methylmalate dehydratase large subunit: BOQ57_04365; 3-isopropylmalate/(R)-2-methylmalate dehydratase small subunit: BOQ57_04360.
4. D-erythro-3-Methylmalate => 2-Oxobutanoate. 2-Oxobutanoate + CO2 + NADH + H+ <=> D-erythro-3-Methylmalate + NAD+ (R00994, EC 1.1.1.85). Catalysed by 3-isopropylmalate dehydrogenase: BOQ57_04370.

[Reaction sequence 18 (genes listed for only part of it)]
1. L-Methionine => S-Adenosyl-L-methionine. Orthophosphate + Diphosphate + S-Adenosyl-L-methionine <=> ATP + L-Methionine + H2O (R00177, EC 2.5.1.6). Catalysed by S-adenosylmethionine synthetase: BOQ57_16000.
2. S-Adenosyl-L-methionine => S-Adenosyl-L-homocysteine. Reaction R10404. No gene is listed for this step.
3. S-Adenosyl-L-homocysteine => S-Ribosyl-L-homocysteine. S-Adenosyl-L-homocysteine + H2O <=> S-Ribosyl-L-homocysteine + Adenine (R00194, EC 3.2.2.9). Catalysed by adenosylhomocysteine nucleosidase: BOQ57_04725, BOQ57_08355.
4. S-Ribosyl-L-homocysteine => L-Homocysteine. S-Ribosyl-L-homocysteine <=> (S)-4,5-Dihydroxypentane-2,3-dione + L-Homocysteine (R01291, EC 4.4.1.21). Catalysed by S-ribosylhomocysteine lyase: BOQ57_03435.
5. L-Homocysteine => L-Cystathionine. Reaction R10305. No gene is listed for this step.
6. L-Cystathionine => L-Cysteine. Reaction R01001. No gene is listed for this step.

[Reaction sequence 19 (genes listed for only part of it)]
1. D-Ribulose 5-phosphate + Formaldehyde <=> D-arabino-Hex-3-ulose 6-phosphate. Reaction R05338. No gene is listed for this step.
2. D-arabino-Hex-3-ulose 6-phosphate <=> D-Fructose 6-phosphate. Reaction R05339. No gene is listed for this step.
3. D-Fructose 6-phosphate <=> D-Fructose 1,6-bisphosphate. ATP + D-Fructose 6-phosphate <=> ADP + D-Fructose 1,6-bisphosphate (R00756, EC 2.7.1.11). Catalysed by 6-phosphofructokinase 1: BOQ57_10350.
4. D-Fructose 1,6-bisphosphate <=> D-Glyceraldehyde 3-phosphate. D-Fructose 1,6-bisphosphate <=> Glycerone phosphate + D-Glyceraldehyde 3-phosphate (R01068, EC 4.1.2.13). Catalysed by fructose-bisphosphate aldolase, class II: BOQ57_03870.

[Further reactions]
N-Acetyl-L-citrulline => L-Citrulline. N-Acetyl-L-citrulline + H2O <=> Acetate + L-Citrulline (R09107, EC 3.5.1.16). Catalysed by acetylornithine deacetylase: BOQ57_02870.
L-Threonine => 2-Oxobutanoate. L-Threonine <=> 2-Oxobutanoate + Ammonia (R00996, EC 4.3.1.19). Catalysed by threonine dehydratase: BOQ57_21685.
O-Phospho-L-homoserine => L-Threonine. O-Phospho-L-homoserine + H2O <=> L-Threonine + Orthophosphate (R01466, EC 4.2.3.1). Catalysed by threonine synthase: BOQ57_03785, BOQ57_15465.
Prephenate => L-Arogenate. Oxaloacetate + L-Arogenate <=> L-Aspartate + Prephenate (R01731, EC 2.6.1.57). Catalysed by aromatic-amino-acid transaminase: BOQ57_03040.
L-Arogenate => L-Phenylalanine. L-Arogenate <=> L-Phenylalanine + H2O + CO2 (R00691, EC 4.2.1.51). Catalysed by chorismate mutase / prephenate dehydratase: BOQ57_05275.
D-Ribose 5-phosphate => 5-Phospho-alpha-D-ribose 1-diphosphate. ATP + D-Ribose 5-phosphate <=> AMP + 5-Phospho-alpha-D-ribose 1-diphosphate (R01049, EC 2.7.6.1). Catalysed by ribose-phosphate pyrophosphokinase: BOQ57_16160.
3-Methyl-2-oxobutanoic acid => alpha-Isopropylmalate. alpha-Isopropylmalate + CoA <=> Acetyl-CoA + 3-Methyl-2-oxobutanoic acid + H2O (R01213, EC 2.3.3.13). Catalysed by 2-isopropylmalate synthase: BOQ57_04375, BOQ57_13995.
alpha-Isopropylmalate => (2R,3S)-3-Isopropylmalate. (2R,3S)-3-Isopropylmalate <=> alpha-Isopropylmalate (R10170, EC 4.2.1.33). Catalysed by 3-isopropylmalate/(R)-2-methylmalate dehydratase large subunit: BOQ57_04365; 3-isopropylmalate/(R)-2-methylmalate dehydratase small subunit: BOQ57_04360.
(2R,3S)-3-Isopropylmalate => 4-Methyl-2-oxopentanoate. (2R,3S)-3-Isopropylmalate + NAD+ <=> 4-Methyl-2-oxopentanoate + CO2 + NADH + H+ (R10052, EC 1.1.1.85). Catalysed by 3-isopropylmalate dehydrogenase: BOQ57_04370.
L-Aspartate <=> Oxaloacetate. L-Aspartate + 2-Oxoglutarate <=> Oxaloacetate + L-Glutamate (R00355, EC 2.6.1.1). Catalysed by aspartate aminotransferase: BOQ57_14290.
L-Aspartate => L-Asparagine. ATP + L-Aspartate + Ammonia <=> AMP + Diphosphate + L-Asparagine (R00483, EC 6.3.1.1). Catalysed by aspartate--ammonia ligase: BOQ57_21190.
L-Aspartate => L-Asparagine. ATP + L-Aspartate + L-Glutamine + H2O <=> AMP + Diphosphate + L-Asparagine + L-Glutamate (R00578, EC 6.3.5.4). Catalysed by asparagine synthase (glutamine-hydrolysing): asnB (BOQ57_13605).
L-Glutamate => L-Glutamine. ATP + L-Glutamate + Ammonia <=> ADP + Orthophosphate + L-Glutamine (R00253, EC 6.3.1.2). Catalysed by glutamine synthetase: BOQ57_01275, BOQ57_21575.
L-Glutamine => L-Glutamate. 2 L-Glutamate + NADP+ <=> L-Glutamine + 2-Oxoglutarate + NADPH + H+ (R00114, EC 1.4.1.13). Catalysed by glutamate synthase (NADPH) large chain: BOQ57_13900; glutamate synthase (NADPH) small chain: BOQ57_13905.
Glycine <=> L-Serine. 5,10-Methylenetetrahydrofolate + Glycine + H2O <=> Tetrahydrofolate + L-Serine (R00945, EC 2.1.2.1). Catalysed by glycine hydroxymethyltransferase: glyA (BOQ57_17075).
L-Serine => Pyruvate. L-Serine <=> Pyruvate + Ammonia (R00220, EC 4.3.1.17, 4.3.1.19). Catalysed by L-serine dehydratase: BOQ57_11950, BOQ57_11960; threonine dehydratase: BOQ57_21685.
2-Oxoglutarate <=> L-Glutamate. L-Alanine + 2-Oxoglutarate <=> Pyruvate + L-Glutamate (R00258, EC 2.6.1.2). Catalysed by alanine-synthesizing transaminase: BOQ57_13455.
(S)-1-Pyrroline-5-carboxylate => L-Proline. L-Proline + NAD+ <=> (S)-1-Pyrroline-5-carboxylate + NADH + H+ (R01248, EC 1.5.1.2). Catalysed by pyrroline-5-carboxylate reductase: BOQ57_19105.
O-Phospho-L-serine => L-Cysteine. O-Phospho-L-serine + Hydrogen sulfide <=> L-Cysteine + Orthophosphate (R07274, EC 2.5.1.47). Catalysed by cysteine synthase: BOQ57_15570.
L-Phenylalanine => L-Tyrosine. Tetrahydrobiopterin + L-Phenylalanine + Oxygen <=> Dihydrobiopterin + L-Tyrosine + H2O (R01795, EC 1.14.16.1). Catalysed by phenylalanine-4-hydroxylase: BOQ57_09255.
O-Acetyl-L-serine => S-Sulfo-L-cysteine. O-Acetyl-L-serine + Thiosulfate <=> S-Sulfo-L-cysteine + Acetate (R03132, EC 2.5.1.144). Catalysed by S-sulfo-L-cysteine synthase (O-acetyl-L-serine-dependent): BOQ57_07275.
L-Histidinol => L-Histidine. L-Histidinol + 2 NAD+ + H2O <=> L-Histidine + 2 NADH + 2 H+ (R01158, EC 1.1.1.23). Catalysed by histidinol dehydrogenase: BOQ57_11675.
L-Leucine <=> 4-Methyl-2-oxopentanoate. L-Leucine + 2-Oxoglutarate <=> 4-Methyl-2-oxopentanoate + L-Glutamate (R01090, EC 2.6.1.42). Catalysed by branched-chain amino acid aminotransferase: BOQ57_21695.

The pathway described above: Biosynthesis of amino acids - Aeromonas hydrophila MX16A
KEGG pathway aaj01230
Class: Pathway map

[Modules complete in this genome]
Serine biosynthesis, glycerate-3P => serine (M00020)
Cysteine biosynthesis, serine => cysteine (M00021)
Shikimate pathway, phosphoenolpyruvate + erythrose-4P => chorismate (M00022)
Tryptophan biosynthesis, chorismate => tryptophan (M00023)
Phenylalanine biosynthesis, chorismate => phenylpyruvate => phenylalanine (M00024)
Tyrosine biosynthesis, chorismate => HPP => tyrosine (M00025)
Histidine biosynthesis, PRPP => histidine (M00026)
Ornithine biosynthesis, glutamate => ornithine (M00028)
Citrate cycle, first carbon oxidation, oxaloacetate => 2-oxoglutarate (M00010)
Glycolysis, core module involving three-carbon compounds (M00002)
PRPP biosynthesis, ribose-5P => PRPP (M00005)
Pentose phosphate pathway, non-oxidative phase, fructose-6P => ribose-5P (M00007)
Proline biosynthesis, glutamate => proline (M00015)
Lysine biosynthesis, succinyl-DAP pathway, aspartate => lysine (M00016)
Methionine biosynthesis, aspartate => homoserine => methionine (M00017)
Threonine biosynthesis, aspartate => homoserine => threonine (M00018)
Leucine biosynthesis, 2-oxoisovalerate => 2-oxoisocaproate (M00432)
Arginine biosynthesis, ornithine => arginine (M00844)
